Path2Models BMID000000140704: Cyanoamino acid metabolism
Organism: Mycobacterium sp. (strain MCS)
6 reactions and 16 genes.
The model assigns no subsystems; reactions are grouped by the KEGG pathway of their KEGG reaction, so a group may be only a fragment of its pathway. Arrows are two-way because the pipeline did not curate directions.

reaction | equation | compartment | EC | gene rule | PMID
5,10-Methylenetetrahydrofolate:glycine hydroxymethyltransferase | (6R)-5,10-methylenetetrahydrofolate + H2O + glycine <=> L-serine + (6S)-5,6,7,8-tetrahydrofolate | intracellular | 2.1.2.1 | Mmcs_4131 or Mmcs_3309 or MetaCyc_GHQ8_4173_MONOMER | -
(5-Glutamyl)-peptide:amino-acid 5-glutamyltransferase | H2O + gamma-Glutamyl-beta-cyanoalanine <=> H(+) + 3-cyano-L-alaninate + L-glutamate | intracellular | 2.3.2.2 | Mmcs_0872 or Mmcs_2394 | -
gamma-Glutamyl-beta-aminopropiononitrile amidohydrolase | H2O + gamma-glutamyl-beta-aminopropiononitrile <=> β-aminopropionitrile + L-glutamate | intracellular | 2.3.2.2 | Mmcs_0872 or Mmcs_2394 | -
Formamide amidohydrolase | formamide + H2O <=> NH4(+) + formate | intracellular | 3.5.1.49 | Mmcs_2262 or MetaCyc_GHQ8_2397_MONOMER or MetaCyc_GHQ8_2674_MONOMER or MetaCyc_GHQ8_2280_MONOMER | -
L-Asparagine amidohydrolase | NH4(+) + L-aspartate(1-) <=> L-asparagine zwitterion + H2O | intracellular | 3.5.1.1, 3.5.1.38, 3.5.5.4 | Mmcs_3094 or Mmcs_2055 or Mmcs_3299 or MetaCyc_GHQ8_3120_MONOMER | -
L-aspartate:ammonia ligase (AMP-forming) | H(+) + diphosphate(3-) + AMP + L-asparagine zwitterion <=> NH4(+) + ATP + L-aspartate(1-) | intracellular | 6.3.1.1, 6.3.5.4 | Mmcs_2055 or Mmcs_3094 or Mmcs_3299 or MetaCyc_GHQ8_543_MONOMER or MetaCyc_GHQ8_2069_MONOMER or MetaCyc_GHQ8_3327_MONOMER | -

Genes: Mmcs_3094, Mmcs_2055, Mmcs_3299, MetaCyc_GHQ8_3120_MONOMER, Mmcs_4131, Mmcs_3309, MetaCyc_GHQ8_4173_MONOMER, Mmcs_0872, Mmcs_2394, Mmcs_2262, MetaCyc_GHQ8_2397_MONOMER, MetaCyc_GHQ8_2674_MONOMER, MetaCyc_GHQ8_2280_MONOMER, MetaCyc_GHQ8_543_MONOMER, MetaCyc_GHQ8_2069_MONOMER, MetaCyc_GHQ8_3327_MONOMER